Reactions with no subsystem in Komagataella phaffii GS115 (part 97 of 115)
Subsystem of modelPP_Insulin (edkerk/pcSecYeastSpecies), a genome-scale metabolic model of Komagataella phaffii GS115. It holds 18082 reactions and 849 genes.

16140. r_PAS_chr4_0733_peptide_translation
   2554 H2O + 1277 ATP + 1277 GTP + 19 L-Tyrosyl-tRNA(Tyr) + 57 L-Alanyl-tRNA(Ala) + 38 L-Arginyl-tRNA(Arg) + 20 L-Asparaginyl-tRNA(Asn) + 14 L-Cysteinyl-tRNA(Cys) + 19 L-Glutaminyl-tRNA(Gln) + 60 Glycyl-tRNA(Gly) + 29 L-Histidyl-tRNA(His) + 34 L-Isoleucyl-tRNA(Ile) + 48 L-Leucyl-tRNA(Leu) + 29 L-Lysine-tRNA (Lys) + 19 L-Methionyl-tRNA (Met) + 23 L-Phenylalanyl-tRNA(Phe) + 21 L-Prolyl-tRNA(Pro) + 39 L-Seryl-tRNA(Ser) + 43 L-Threonyl-tRNA(Thr) + 8 L-Tryptophanyl-tRNA(Trp) + 37 L-Valyl-tRNA(Val) + 41 L-Aspartyl-tRNA(Asp) + 40 L-Glutamyl-tRNA(Glu) → 2554 H+ + 2554 Phosphate + 1277 ADP + 1277 GDP + 19 tRNA(Tyr) + 57 tRNA(Ala) + 38 tRNA(Arg) + 20 tRNA(Asn) + 14 tRNA(Cys) + 19 tRNA(Gln) + 60 tRNA(Gly) + 29 tRNA(His) + 34 tRNA(Ile) + 48 tRNA(Leu) + 29 tRNA(Lys) + 19 tRNA(Met) + 23 tRNA(Phe) + 21 tRNA(Pro) + 39 tRNA(Ser) + 43 tRNA(Thr) + 8 tRNA(Trp) + 37 tRNA(Val) + 41 tRNA(Asp) + 40 tRNA (Glu) + PAS_chr4_0733_peptide  (cytoplasm)

16141. r_PAS_chr4_0735_peptide_translation
   806 H2O + 403 ATP + 403 GTP + 5 L-Tyrosyl-tRNA(Tyr) + 7 L-Alanyl-tRNA(Ala) + 3 L-Arginyl-tRNA(Arg) + 8 L-Asparaginyl-tRNA(Asn) + 2 L-Cysteinyl-tRNA(Cys) + 3 L-Glutaminyl-tRNA(Gln) + 12 Glycyl-tRNA(Gly) + 2 L-Histidyl-tRNA(His) + 20 L-Isoleucyl-tRNA(Ile) + 15 L-Leucyl-tRNA(Leu) + 17 L-Lysine-tRNA (Lys) + 5 L-Methionyl-tRNA (Met) + 12 L-Phenylalanyl-tRNA(Phe) + 13 L-Prolyl-tRNA(Pro) + 11 L-Seryl-tRNA(Ser) + 10 L-Threonyl-tRNA(Thr) + 7 L-Tryptophanyl-tRNA(Trp) + 15 L-Valyl-tRNA(Val) + 14 L-Aspartyl-tRNA(Asp) + 20 L-Glutamyl-tRNA(Glu) → 806 H+ + 806 Phosphate + 403 ADP + 403 GDP + 5 tRNA(Tyr) + 7 tRNA(Ala) + 3 tRNA(Arg) + 8 tRNA(Asn) + 2 tRNA(Cys) + 3 tRNA(Gln) + 12 tRNA(Gly) + 2 tRNA(His) + 20 tRNA(Ile) + 15 tRNA(Leu) + 17 tRNA(Lys) + 5 tRNA(Met) + 12 tRNA(Phe) + 13 tRNA(Pro) + 11 tRNA(Ser) + 10 tRNA(Thr) + 7 tRNA(Trp) + 15 tRNA(Val) + 14 tRNA(Asp) + 20 tRNA (Glu) + PAS_chr4_0735_peptide  (cytoplasm)

16142. r_PAS_chr4_0736_peptide_translation
   1770 H2O + 885 ATP + 885 GTP + 10 L-Tyrosyl-tRNA(Tyr) + 28 L-Alanyl-tRNA(Ala) + 32 L-Arginyl-tRNA(Arg) + 14 L-Asparaginyl-tRNA(Asn) + 7 L-Cysteinyl-tRNA(Cys) + 16 L-Glutaminyl-tRNA(Gln) + 33 Glycyl-tRNA(Gly) + L-Histidyl-tRNA(His) + 32 L-Isoleucyl-tRNA(Ile) + 31 L-Leucyl-tRNA(Leu) + 34 L-Lysine-tRNA (Lys) + 15 L-Methionyl-tRNA (Met) + 14 L-Phenylalanyl-tRNA(Phe) + 25 L-Prolyl-tRNA(Pro) + 21 L-Seryl-tRNA(Ser) + 26 L-Threonyl-tRNA(Thr) + 3 L-Tryptophanyl-tRNA(Trp) + 30 L-Valyl-tRNA(Val) + 28 L-Aspartyl-tRNA(Asp) + 42 L-Glutamyl-tRNA(Glu) → 1770 H+ + 1770 Phosphate + 885 ADP + 885 GDP + 10 tRNA(Tyr) + 28 tRNA(Ala) + 32 tRNA(Arg) + 14 tRNA(Asn) + 7 tRNA(Cys) + 16 tRNA(Gln) + 33 tRNA(Gly) + tRNA(His) + 32 tRNA(Ile) + 31 tRNA(Leu) + 34 tRNA(Lys) + 15 tRNA(Met) + 14 tRNA(Phe) + 25 tRNA(Pro) + 21 tRNA(Ser) + 26 tRNA(Thr) + 3 tRNA(Trp) + 30 tRNA(Val) + 28 tRNA(Asp) + 42 tRNA (Glu) + PAS_chr4_0736_peptide  (cytoplasm)

16143. r_PAS_chr4_0737_peptide_translation
   1214 H2O + 607 ATP + 607 GTP + 9 L-Tyrosyl-tRNA(Tyr) + 20 L-Alanyl-tRNA(Ala) + 5 L-Arginyl-tRNA(Arg) + 16 L-Asparaginyl-tRNA(Asn) + L-Cysteinyl-tRNA(Cys) + 10 L-Glutaminyl-tRNA(Gln) + 20 Glycyl-tRNA(Gly) + 7 L-Histidyl-tRNA(His) + 16 L-Isoleucyl-tRNA(Ile) + 28 L-Leucyl-tRNA(Leu) + 33 L-Lysine-tRNA (Lys) + 4 L-Methionyl-tRNA (Met) + 19 L-Phenylalanyl-tRNA(Phe) + 21 L-Prolyl-tRNA(Pro) + 20 L-Seryl-tRNA(Ser) + 17 L-Threonyl-tRNA(Thr) + 3 L-Tryptophanyl-tRNA(Trp) + 20 L-Valyl-tRNA(Val) + 17 L-Aspartyl-tRNA(Asp) + 17 L-Glutamyl-tRNA(Glu) → 1214 H+ + 1214 Phosphate + 607 ADP + 607 GDP + 9 tRNA(Tyr) + 20 tRNA(Ala) + 5 tRNA(Arg) + 16 tRNA(Asn) + tRNA(Cys) + 10 tRNA(Gln) + 20 tRNA(Gly) + 7 tRNA(His) + 16 tRNA(Ile) + 28 tRNA(Leu) + 33 tRNA(Lys) + 4 tRNA(Met) + 19 tRNA(Phe) + 21 tRNA(Pro) + 20 tRNA(Ser) + 17 tRNA(Thr) + 3 tRNA(Trp) + 20 tRNA(Val) + 17 tRNA(Asp) + 17 tRNA (Glu) + PAS_chr4_0737_peptide  (cytoplasm)

16144. r_PAS_chr4_0743_peptide_translation
   1666 H2O + 833 ATP + 833 GTP + 22 L-Tyrosyl-tRNA(Tyr) + 26 L-Alanyl-tRNA(Ala) + 12 L-Arginyl-tRNA(Arg) + 12 L-Asparaginyl-tRNA(Asn) + 7 L-Cysteinyl-tRNA(Cys) + 9 L-Glutaminyl-tRNA(Gln) + 24 Glycyl-tRNA(Gly) + 22 L-Histidyl-tRNA(His) + 26 L-Isoleucyl-tRNA(Ile) + 27 L-Leucyl-tRNA(Leu) + 24 L-Lysine-tRNA (Lys) + 10 L-Methionyl-tRNA (Met) + 30 L-Phenylalanyl-tRNA(Phe) + 16 L-Prolyl-tRNA(Pro) + 32 L-Seryl-tRNA(Ser) + 29 L-Threonyl-tRNA(Thr) + 15 L-Tryptophanyl-tRNA(Trp) + 37 L-Valyl-tRNA(Val) + 18 L-Aspartyl-tRNA(Asp) + 18 L-Glutamyl-tRNA(Glu) → 1666 H+ + 1666 Phosphate + 833 ADP + 833 GDP + 22 tRNA(Tyr) + 26 tRNA(Ala) + 12 tRNA(Arg) + 12 tRNA(Asn) + 7 tRNA(Cys) + 9 tRNA(Gln) + 24 tRNA(Gly) + 22 tRNA(His) + 26 tRNA(Ile) + 27 tRNA(Leu) + 24 tRNA(Lys) + 10 tRNA(Met) + 30 tRNA(Phe) + 16 tRNA(Pro) + 32 tRNA(Ser) + 29 tRNA(Thr) + 15 tRNA(Trp) + 37 tRNA(Val) + 18 tRNA(Asp) + 18 tRNA (Glu) + PAS_chr4_0743_peptide  (cytoplasm)

16145. r_PAS_chr4_0744_peptide_translation
   786 H2O + 393 ATP + 393 GTP + 4 L-Tyrosyl-tRNA(Tyr) + 8 L-Alanyl-tRNA(Ala) + 12 L-Arginyl-tRNA(Arg) + 10 L-Asparaginyl-tRNA(Asn) + 5 L-Glutaminyl-tRNA(Gln) + 12 Glycyl-tRNA(Gly) + 4 L-Histidyl-tRNA(His) + 13 L-Isoleucyl-tRNA(Ile) + 16 L-Leucyl-tRNA(Leu) + 17 L-Lysine-tRNA (Lys) + 11 L-Methionyl-tRNA (Met) + 12 L-Phenylalanyl-tRNA(Phe) + 10 L-Prolyl-tRNA(Pro) + 13 L-Seryl-tRNA(Ser) + 13 L-Threonyl-tRNA(Thr) + 3 L-Tryptophanyl-tRNA(Trp) + 15 L-Valyl-tRNA(Val) + 11 L-Aspartyl-tRNA(Asp) + 7 L-Glutamyl-tRNA(Glu) → 786 H+ + 786 Phosphate + 393 ADP + 393 GDP + 4 tRNA(Tyr) + 8 tRNA(Ala) + 12 tRNA(Arg) + 10 tRNA(Asn) + 5 tRNA(Gln) + 12 tRNA(Gly) + 4 tRNA(His) + 13 tRNA(Ile) + 16 tRNA(Leu) + 17 tRNA(Lys) + 11 tRNA(Met) + 12 tRNA(Phe) + 10 tRNA(Pro) + 13 tRNA(Ser) + 13 tRNA(Thr) + 3 tRNA(Trp) + 15 tRNA(Val) + 11 tRNA(Asp) + 7 tRNA (Glu) + PAS_chr4_0744_peptide  (cytoplasm)

16146. r_PAS_chr4_0777_peptide_translation
   3014 H2O + 1507 ATP + 1507 GTP + 43 L-Tyrosyl-tRNA(Tyr) + 46 L-Alanyl-tRNA(Ala) + 28 L-Arginyl-tRNA(Arg) + 33 L-Asparaginyl-tRNA(Asn) + 11 L-Cysteinyl-tRNA(Cys) + 28 L-Glutaminyl-tRNA(Gln) + 43 Glycyl-tRNA(Gly) + 23 L-Histidyl-tRNA(His) + 36 L-Isoleucyl-tRNA(Ile) + 81 L-Leucyl-tRNA(Leu) + 44 L-Lysine-tRNA (Lys) + 19 L-Methionyl-tRNA (Met) + 47 L-Phenylalanyl-tRNA(Phe) + 27 L-Prolyl-tRNA(Pro) + 65 L-Seryl-tRNA(Ser) + 42 L-Threonyl-tRNA(Thr) + 25 L-Tryptophanyl-tRNA(Trp) + 56 L-Valyl-tRNA(Val) + 31 L-Aspartyl-tRNA(Asp) + 25 L-Glutamyl-tRNA(Glu) → 3014 H+ + 3014 Phosphate + 1507 ADP + 1507 GDP + 43 tRNA(Tyr) + 46 tRNA(Ala) + 28 tRNA(Arg) + 33 tRNA(Asn) + 11 tRNA(Cys) + 28 tRNA(Gln) + 43 tRNA(Gly) + 23 tRNA(His) + 36 tRNA(Ile) + 81 tRNA(Leu) + 44 tRNA(Lys) + 19 tRNA(Met) + 47 tRNA(Phe) + 27 tRNA(Pro) + 65 tRNA(Ser) + 42 tRNA(Thr) + 25 tRNA(Trp) + 56 tRNA(Val) + 31 tRNA(Asp) + 25 tRNA (Glu) + PAS_chr4_0777_peptide  (cytoplasm)

16147. r_PAS_chr4_0780_peptide_translation
   1114 H2O + 557 ATP + 557 GTP + 17 L-Tyrosyl-tRNA(Tyr) + 16 L-Alanyl-tRNA(Ala) + 12 L-Arginyl-tRNA(Arg) + 17 L-Asparaginyl-tRNA(Asn) + 6 L-Glutaminyl-tRNA(Gln) + 10 Glycyl-tRNA(Gly) + 7 L-Histidyl-tRNA(His) + 17 L-Isoleucyl-tRNA(Ile) + 30 L-Leucyl-tRNA(Leu) + 21 L-Lysine-tRNA (Lys) + 6 L-Methionyl-tRNA (Met) + 18 L-Phenylalanyl-tRNA(Phe) + 13 L-Prolyl-tRNA(Pro) + 23 L-Seryl-tRNA(Ser) + 14 L-Threonyl-tRNA(Thr) + 7 L-Tryptophanyl-tRNA(Trp) + 20 L-Valyl-tRNA(Val) + 13 L-Aspartyl-tRNA(Asp) + 11 L-Glutamyl-tRNA(Glu) → 1114 H+ + 1114 Phosphate + 557 ADP + 557 GDP + 17 tRNA(Tyr) + 16 tRNA(Ala) + 12 tRNA(Arg) + 17 tRNA(Asn) + 6 tRNA(Gln) + 10 tRNA(Gly) + 7 tRNA(His) + 17 tRNA(Ile) + 30 tRNA(Leu) + 21 tRNA(Lys) + 6 tRNA(Met) + 18 tRNA(Phe) + 13 tRNA(Pro) + 23 tRNA(Ser) + 14 tRNA(Thr) + 7 tRNA(Trp) + 20 tRNA(Val) + 13 tRNA(Asp) + 11 tRNA (Glu) + PAS_chr4_0780_peptide  (cytoplasm)

16148. r_PAS_chr4_0783_peptide_translation
   2490 H2O + 1245 ATP + 1245 GTP + 21 L-Tyrosyl-tRNA(Tyr) + 57 L-Alanyl-tRNA(Ala) + 25 L-Arginyl-tRNA(Arg) + 25 L-Asparaginyl-tRNA(Asn) + 11 L-Cysteinyl-tRNA(Cys) + 19 L-Glutaminyl-tRNA(Gln) + 47 Glycyl-tRNA(Gly) + 12 L-Histidyl-tRNA(His) + 35 L-Isoleucyl-tRNA(Ile) + 55 L-Leucyl-tRNA(Leu) + 38 L-Lysine-tRNA (Lys) + 12 L-Methionyl-tRNA (Met) + 18 L-Phenylalanyl-tRNA(Phe) + 20 L-Prolyl-tRNA(Pro) + 50 L-Seryl-tRNA(Ser) + 43 L-Threonyl-tRNA(Thr) + 13 L-Tryptophanyl-tRNA(Trp) + 40 L-Valyl-tRNA(Val) + 42 L-Aspartyl-tRNA(Asp) + 39 L-Glutamyl-tRNA(Glu) → 2490 H+ + 2490 Phosphate + 1245 ADP + 1245 GDP + 21 tRNA(Tyr) + 57 tRNA(Ala) + 25 tRNA(Arg) + 25 tRNA(Asn) + 11 tRNA(Cys) + 19 tRNA(Gln) + 47 tRNA(Gly) + 12 tRNA(His) + 35 tRNA(Ile) + 55 tRNA(Leu) + 38 tRNA(Lys) + 12 tRNA(Met) + 18 tRNA(Phe) + 20 tRNA(Pro) + 50 tRNA(Ser) + 43 tRNA(Thr) + 13 tRNA(Trp) + 40 tRNA(Val) + 42 tRNA(Asp) + 39 tRNA (Glu) + PAS_chr4_0783_peptide  (cytoplasm)

16149. r_PAS_chr4_0784_peptide_translation
   1310 H2O + 655 ATP + 655 GTP + 17 L-Tyrosyl-tRNA(Tyr) + 30 L-Alanyl-tRNA(Ala) + 8 L-Arginyl-tRNA(Arg) + 11 L-Asparaginyl-tRNA(Asn) + 3 L-Cysteinyl-tRNA(Cys) + 11 L-Glutaminyl-tRNA(Gln) + 38 Glycyl-tRNA(Gly) + 6 L-Histidyl-tRNA(His) + 20 L-Isoleucyl-tRNA(Ile) + 23 L-Leucyl-tRNA(Leu) + 11 L-Lysine-tRNA (Lys) + 6 L-Methionyl-tRNA (Met) + 31 L-Phenylalanyl-tRNA(Phe) + 17 L-Prolyl-tRNA(Pro) + 25 L-Seryl-tRNA(Ser) + 21 L-Threonyl-tRNA(Thr) + 5 L-Tryptophanyl-tRNA(Trp) + 23 L-Valyl-tRNA(Val) + 7 L-Aspartyl-tRNA(Asp) + 14 L-Glutamyl-tRNA(Glu) → 1310 H+ + 1310 Phosphate + 655 ADP + 655 GDP + 17 tRNA(Tyr) + 30 tRNA(Ala) + 8 tRNA(Arg) + 11 tRNA(Asn) + 3 tRNA(Cys) + 11 tRNA(Gln) + 38 tRNA(Gly) + 6 tRNA(His) + 20 tRNA(Ile) + 23 tRNA(Leu) + 11 tRNA(Lys) + 6 tRNA(Met) + 31 tRNA(Phe) + 17 tRNA(Pro) + 25 tRNA(Ser) + 21 tRNA(Thr) + 5 tRNA(Trp) + 23 tRNA(Val) + 7 tRNA(Asp) + 14 tRNA (Glu) + PAS_chr4_0784_peptide  (cytoplasm)

16150. r_PAS_chr4_0785_peptide_translation
   1490 H2O + 745 ATP + 745 GTP + 19 L-Tyrosyl-tRNA(Tyr) + 30 L-Alanyl-tRNA(Ala) + 21 L-Arginyl-tRNA(Arg) + 16 L-Asparaginyl-tRNA(Asn) + 7 L-Cysteinyl-tRNA(Cys) + 12 L-Glutaminyl-tRNA(Gln) + 35 Glycyl-tRNA(Gly) + 11 L-Histidyl-tRNA(His) + 25 L-Isoleucyl-tRNA(Ile) + 20 L-Leucyl-tRNA(Leu) + 21 L-Lysine-tRNA (Lys) + 11 L-Methionyl-tRNA (Met) + 10 L-Phenylalanyl-tRNA(Phe) + 19 L-Prolyl-tRNA(Pro) + 27 L-Seryl-tRNA(Ser) + 14 L-Threonyl-tRNA(Thr) + 8 L-Tryptophanyl-tRNA(Trp) + 19 L-Valyl-tRNA(Val) + 23 L-Aspartyl-tRNA(Asp) + 24 L-Glutamyl-tRNA(Glu) → 1490 H+ + 1490 Phosphate + 745 ADP + 745 GDP + 19 tRNA(Tyr) + 30 tRNA(Ala) + 21 tRNA(Arg) + 16 tRNA(Asn) + 7 tRNA(Cys) + 12 tRNA(Gln) + 35 tRNA(Gly) + 11 tRNA(His) + 25 tRNA(Ile) + 20 tRNA(Leu) + 21 tRNA(Lys) + 11 tRNA(Met) + 10 tRNA(Phe) + 19 tRNA(Pro) + 27 tRNA(Ser) + 14 tRNA(Thr) + 8 tRNA(Trp) + 19 tRNA(Val) + 23 tRNA(Asp) + 24 tRNA (Glu) + PAS_chr4_0785_peptide  (cytoplasm)

16151. r_PAS_chr4_0786_peptide_translation
   622 H2O + 311 ATP + 311 GTP + L-Tyrosyl-tRNA(Tyr) + 13 L-Alanyl-tRNA(Ala) + 5 L-Arginyl-tRNA(Arg) + 8 L-Asparaginyl-tRNA(Asn) + 2 L-Cysteinyl-tRNA(Cys) + 3 L-Glutaminyl-tRNA(Gln) + 25 Glycyl-tRNA(Gly) + 7 L-Histidyl-tRNA(His) + 8 L-Isoleucyl-tRNA(Ile) + 7 L-Leucyl-tRNA(Leu) + 8 L-Lysine-tRNA (Lys) + 2 L-Methionyl-tRNA (Met) + 5 L-Phenylalanyl-tRNA(Phe) + 6 L-Prolyl-tRNA(Pro) + 9 L-Seryl-tRNA(Ser) + 15 L-Threonyl-tRNA(Thr) + 14 L-Valyl-tRNA(Val) + 11 L-Aspartyl-tRNA(Asp) + 6 L-Glutamyl-tRNA(Glu) → 622 H+ + 622 Phosphate + 311 ADP + 311 GDP + tRNA(Tyr) + 13 tRNA(Ala) + 5 tRNA(Arg) + 8 tRNA(Asn) + 2 tRNA(Cys) + 3 tRNA(Gln) + 25 tRNA(Gly) + 7 tRNA(His) + 8 tRNA(Ile) + 7 tRNA(Leu) + 8 tRNA(Lys) + 2 tRNA(Met) + 5 tRNA(Phe) + 6 tRNA(Pro) + 9 tRNA(Ser) + 15 tRNA(Thr) + 14 tRNA(Val) + 11 tRNA(Asp) + 6 tRNA (Glu) + PAS_chr4_0786_peptide  (cytoplasm)

16152. r_PAS_chr4_0788_peptide_translation
   1026 H2O + 513 ATP + 513 GTP + 10 L-Tyrosyl-tRNA(Tyr) + 13 L-Alanyl-tRNA(Ala) + 7 L-Arginyl-tRNA(Arg) + 25 L-Asparaginyl-tRNA(Asn) + 4 L-Cysteinyl-tRNA(Cys) + 16 L-Glutaminyl-tRNA(Gln) + 13 Glycyl-tRNA(Gly) + 6 L-Histidyl-tRNA(His) + 13 L-Isoleucyl-tRNA(Ile) + 25 L-Leucyl-tRNA(Leu) + 13 L-Lysine-tRNA (Lys) + 3 L-Methionyl-tRNA (Met) + 17 L-Phenylalanyl-tRNA(Phe) + 7 L-Prolyl-tRNA(Pro) + 19 L-Seryl-tRNA(Ser) + 16 L-Threonyl-tRNA(Thr) + 6 L-Tryptophanyl-tRNA(Trp) + 15 L-Valyl-tRNA(Val) + 14 L-Aspartyl-tRNA(Asp) + 14 L-Glutamyl-tRNA(Glu) → 1026 H+ + 1026 Phosphate + 513 ADP + 513 GDP + 10 tRNA(Tyr) + 13 tRNA(Ala) + 7 tRNA(Arg) + 25 tRNA(Asn) + 4 tRNA(Cys) + 16 tRNA(Gln) + 13 tRNA(Gly) + 6 tRNA(His) + 13 tRNA(Ile) + 25 tRNA(Leu) + 13 tRNA(Lys) + 3 tRNA(Met) + 17 tRNA(Phe) + 7 tRNA(Pro) + 19 tRNA(Ser) + 16 tRNA(Thr) + 6 tRNA(Trp) + 15 tRNA(Val) + 14 tRNA(Asp) + 14 tRNA (Glu) + PAS_chr4_0788_peptide  (cytoplasm)

16153. r_PAS_chr4_0790_peptide_translation
   4342 H2O + 2171 ATP + 2171 GTP + 49 L-Tyrosyl-tRNA(Tyr) + 38 L-Alanyl-tRNA(Ala) + 48 L-Arginyl-tRNA(Arg) + 61 L-Asparaginyl-tRNA(Asn) + 12 L-Cysteinyl-tRNA(Cys) + 35 L-Glutaminyl-tRNA(Gln) + 67 Glycyl-tRNA(Gly) + 28 L-Histidyl-tRNA(His) + 70 L-Isoleucyl-tRNA(Ile) + 92 L-Leucyl-tRNA(Leu) + 85 L-Lysine-tRNA (Lys) + 17 L-Methionyl-tRNA (Met) + 59 L-Phenylalanyl-tRNA(Phe) + 51 L-Prolyl-tRNA(Pro) + 72 L-Seryl-tRNA(Ser) + 61 L-Threonyl-tRNA(Thr) + 21 L-Tryptophanyl-tRNA(Trp) + 68 L-Valyl-tRNA(Val) + 84 L-Aspartyl-tRNA(Asp) + 67 L-Glutamyl-tRNA(Glu) → 4342 H+ + 4342 Phosphate + 2171 ADP + 2171 GDP + 49 tRNA(Tyr) + 38 tRNA(Ala) + 48 tRNA(Arg) + 61 tRNA(Asn) + 12 tRNA(Cys) + 35 tRNA(Gln) + 67 tRNA(Gly) + 28 tRNA(His) + 70 tRNA(Ile) + 92 tRNA(Leu) + 85 tRNA(Lys) + 17 tRNA(Met) + 59 tRNA(Phe) + 51 tRNA(Pro) + 72 tRNA(Ser) + 61 tRNA(Thr) + 21 tRNA(Trp) + 68 tRNA(Val) + 84 tRNA(Asp) + 67 tRNA (Glu) + PAS_chr4_0790_peptide  (cytoplasm)

16154. r_PAS_chr4_0795_peptide_translation
   2774 H2O + 1387 ATP + 1387 GTP + 19 L-Tyrosyl-tRNA(Tyr) + 58 L-Alanyl-tRNA(Ala) + 25 L-Arginyl-tRNA(Arg) + 41 L-Asparaginyl-tRNA(Asn) + 6 L-Cysteinyl-tRNA(Cys) + 16 L-Glutaminyl-tRNA(Gln) + 64 Glycyl-tRNA(Gly) + 9 L-Histidyl-tRNA(His) + 49 L-Isoleucyl-tRNA(Ile) + 55 L-Leucyl-tRNA(Leu) + 51 L-Lysine-tRNA (Lys) + 15 L-Methionyl-tRNA (Met) + 20 L-Phenylalanyl-tRNA(Phe) + 28 L-Prolyl-tRNA(Pro) + 52 L-Seryl-tRNA(Ser) + 39 L-Threonyl-tRNA(Thr) + 10 L-Tryptophanyl-tRNA(Trp) + 50 L-Valyl-tRNA(Val) + 36 L-Aspartyl-tRNA(Asp) + 50 L-Glutamyl-tRNA(Glu) → 2774 H+ + 2774 Phosphate + 1387 ADP + 1387 GDP + 19 tRNA(Tyr) + 58 tRNA(Ala) + 25 tRNA(Arg) + 41 tRNA(Asn) + 6 tRNA(Cys) + 16 tRNA(Gln) + 64 tRNA(Gly) + 9 tRNA(His) + 49 tRNA(Ile) + 55 tRNA(Leu) + 51 tRNA(Lys) + 15 tRNA(Met) + 20 tRNA(Phe) + 28 tRNA(Pro) + 52 tRNA(Ser) + 39 tRNA(Thr) + 10 tRNA(Trp) + 50 tRNA(Val) + 36 tRNA(Asp) + 50 tRNA (Glu) + PAS_chr4_0795_peptide  (cytoplasm)

16155. r_PAS_chr4_0806_peptide_translation
   2738 H2O + 1369 ATP + 1369 GTP + 29 L-Tyrosyl-tRNA(Tyr) + 34 L-Alanyl-tRNA(Ala) + 25 L-Arginyl-tRNA(Arg) + 39 L-Asparaginyl-tRNA(Asn) + 6 L-Cysteinyl-tRNA(Cys) + 24 L-Glutaminyl-tRNA(Gln) + 39 Glycyl-tRNA(Gly) + 19 L-Histidyl-tRNA(His) + 36 L-Isoleucyl-tRNA(Ile) + 62 L-Leucyl-tRNA(Leu) + 40 L-Lysine-tRNA (Lys) + 11 L-Methionyl-tRNA (Met) + 41 L-Phenylalanyl-tRNA(Phe) + 31 L-Prolyl-tRNA(Pro) + 55 L-Seryl-tRNA(Ser) + 49 L-Threonyl-tRNA(Thr) + 7 L-Tryptophanyl-tRNA(Trp) + 42 L-Valyl-tRNA(Val) + 42 L-Aspartyl-tRNA(Asp) + 53 L-Glutamyl-tRNA(Glu) → 2738 H+ + 2738 Phosphate + 1369 ADP + 1369 GDP + 29 tRNA(Tyr) + 34 tRNA(Ala) + 25 tRNA(Arg) + 39 tRNA(Asn) + 6 tRNA(Cys) + 24 tRNA(Gln) + 39 tRNA(Gly) + 19 tRNA(His) + 36 tRNA(Ile) + 62 tRNA(Leu) + 40 tRNA(Lys) + 11 tRNA(Met) + 41 tRNA(Phe) + 31 tRNA(Pro) + 55 tRNA(Ser) + 49 tRNA(Thr) + 7 tRNA(Trp) + 42 tRNA(Val) + 42 tRNA(Asp) + 53 tRNA (Glu) + PAS_chr4_0806_peptide  (cytoplasm)

16156. r_PAS_chr4_0815_peptide_translation
   1374 H2O + 687 ATP + 687 GTP + 8 L-Tyrosyl-tRNA(Tyr) + 36 L-Alanyl-tRNA(Ala) + 6 L-Arginyl-tRNA(Arg) + 18 L-Asparaginyl-tRNA(Asn) + 2 L-Cysteinyl-tRNA(Cys) + 7 L-Glutaminyl-tRNA(Gln) + 27 Glycyl-tRNA(Gly) + 4 L-Histidyl-tRNA(His) + 23 L-Isoleucyl-tRNA(Ile) + 33 L-Leucyl-tRNA(Leu) + 28 L-Lysine-tRNA (Lys) + 5 L-Methionyl-tRNA (Met) + 15 L-Phenylalanyl-tRNA(Phe) + 15 L-Prolyl-tRNA(Pro) + 23 L-Seryl-tRNA(Ser) + 19 L-Threonyl-tRNA(Thr) + L-Tryptophanyl-tRNA(Trp) + 32 L-Valyl-tRNA(Val) + 22 L-Aspartyl-tRNA(Asp) + 19 L-Glutamyl-tRNA(Glu) → 1374 H+ + 1374 Phosphate + 687 ADP + 687 GDP + 8 tRNA(Tyr) + 36 tRNA(Ala) + 6 tRNA(Arg) + 18 tRNA(Asn) + 2 tRNA(Cys) + 7 tRNA(Gln) + 27 tRNA(Gly) + 4 tRNA(His) + 23 tRNA(Ile) + 33 tRNA(Leu) + 28 tRNA(Lys) + 5 tRNA(Met) + 15 tRNA(Phe) + 15 tRNA(Pro) + 23 tRNA(Ser) + 19 tRNA(Thr) + tRNA(Trp) + 32 tRNA(Val) + 22 tRNA(Asp) + 19 tRNA (Glu) + PAS_chr4_0815_peptide  (cytoplasm)

16157. r_PAS_chr4_0816_peptide_translation
   3130 H2O + 1565 ATP + 1565 GTP + 42 L-Tyrosyl-tRNA(Tyr) + 47 L-Alanyl-tRNA(Ala) + 54 L-Arginyl-tRNA(Arg) + 36 L-Asparaginyl-tRNA(Asn) + 10 L-Cysteinyl-tRNA(Cys) + 26 L-Glutaminyl-tRNA(Gln) + 60 Glycyl-tRNA(Gly) + 22 L-Histidyl-tRNA(His) + 38 L-Isoleucyl-tRNA(Ile) + 67 L-Leucyl-tRNA(Leu) + 37 L-Lysine-tRNA (Lys) + 16 L-Methionyl-tRNA (Met) + 31 L-Phenylalanyl-tRNA(Phe) + 34 L-Prolyl-tRNA(Pro) + 44 L-Seryl-tRNA(Ser) + 48 L-Threonyl-tRNA(Thr) + 13 L-Tryptophanyl-tRNA(Trp) + 49 L-Valyl-tRNA(Val) + 48 L-Aspartyl-tRNA(Asp) + 60 L-Glutamyl-tRNA(Glu) → 3130 H+ + 3130 Phosphate + 1565 ADP + 1565 GDP + 42 tRNA(Tyr) + 47 tRNA(Ala) + 54 tRNA(Arg) + 36 tRNA(Asn) + 10 tRNA(Cys) + 26 tRNA(Gln) + 60 tRNA(Gly) + 22 tRNA(His) + 38 tRNA(Ile) + 67 tRNA(Leu) + 37 tRNA(Lys) + 16 tRNA(Met) + 31 tRNA(Phe) + 34 tRNA(Pro) + 44 tRNA(Ser) + 48 tRNA(Thr) + 13 tRNA(Trp) + 49 tRNA(Val) + 48 tRNA(Asp) + 60 tRNA (Glu) + PAS_chr4_0816_peptide  (cytoplasm)

16158. r_PAS_chr4_0818_peptide_translation
   1126 H2O + 563 ATP + 563 GTP + 9 L-Tyrosyl-tRNA(Tyr) + 10 L-Alanyl-tRNA(Ala) + 17 L-Arginyl-tRNA(Arg) + 14 L-Asparaginyl-tRNA(Asn) + 9 L-Cysteinyl-tRNA(Cys) + 10 L-Glutaminyl-tRNA(Gln) + 18 Glycyl-tRNA(Gly) + 5 L-Histidyl-tRNA(His) + 21 L-Isoleucyl-tRNA(Ile) + 26 L-Leucyl-tRNA(Leu) + 21 L-Lysine-tRNA (Lys) + 10 L-Methionyl-tRNA (Met) + 12 L-Phenylalanyl-tRNA(Phe) + 9 L-Prolyl-tRNA(Pro) + 16 L-Seryl-tRNA(Ser) + 19 L-Threonyl-tRNA(Thr) + 5 L-Tryptophanyl-tRNA(Trp) + 14 L-Valyl-tRNA(Val) + 13 L-Aspartyl-tRNA(Asp) + 23 L-Glutamyl-tRNA(Glu) → 1126 H+ + 1126 Phosphate + 563 ADP + 563 GDP + 9 tRNA(Tyr) + 10 tRNA(Ala) + 17 tRNA(Arg) + 14 tRNA(Asn) + 9 tRNA(Cys) + 10 tRNA(Gln) + 18 tRNA(Gly) + 5 tRNA(His) + 21 tRNA(Ile) + 26 tRNA(Leu) + 21 tRNA(Lys) + 10 tRNA(Met) + 12 tRNA(Phe) + 9 tRNA(Pro) + 16 tRNA(Ser) + 19 tRNA(Thr) + 5 tRNA(Trp) + 14 tRNA(Val) + 13 tRNA(Asp) + 23 tRNA (Glu) + PAS_chr4_0818_peptide  (cytoplasm)

16159. r_PAS_chr4_0819_peptide_translation
   1962 H2O + 981 ATP + 981 GTP + 13 L-Tyrosyl-tRNA(Tyr) + 39 L-Alanyl-tRNA(Ala) + 31 L-Arginyl-tRNA(Arg) + 25 L-Asparaginyl-tRNA(Asn) + 4 L-Cysteinyl-tRNA(Cys) + 16 L-Glutaminyl-tRNA(Gln) + 26 Glycyl-tRNA(Gly) + 7 L-Histidyl-tRNA(His) + 34 L-Isoleucyl-tRNA(Ile) + 52 L-Leucyl-tRNA(Leu) + 26 L-Lysine-tRNA (Lys) + 13 L-Methionyl-tRNA (Met) + 16 L-Phenylalanyl-tRNA(Phe) + 26 L-Prolyl-tRNA(Pro) + 41 L-Seryl-tRNA(Ser) + 28 L-Threonyl-tRNA(Thr) + 3 L-Tryptophanyl-tRNA(Trp) + 34 L-Valyl-tRNA(Val) + 24 L-Aspartyl-tRNA(Asp) + 32 L-Glutamyl-tRNA(Glu) → 1962 H+ + 1962 Phosphate + 981 ADP + 981 GDP + 13 tRNA(Tyr) + 39 tRNA(Ala) + 31 tRNA(Arg) + 25 tRNA(Asn) + 4 tRNA(Cys) + 16 tRNA(Gln) + 26 tRNA(Gly) + 7 tRNA(His) + 34 tRNA(Ile) + 52 tRNA(Leu) + 26 tRNA(Lys) + 13 tRNA(Met) + 16 tRNA(Phe) + 26 tRNA(Pro) + 41 tRNA(Ser) + 28 tRNA(Thr) + 3 tRNA(Trp) + 34 tRNA(Val) + 24 tRNA(Asp) + 32 tRNA (Glu) + PAS_chr4_0819_peptide  (cytoplasm)

16160. r_PAS_chr4_0821_peptide_translation
   2658 H2O + 1329 ATP + 1329 GTP + 30 L-Tyrosyl-tRNA(Tyr) + 43 L-Alanyl-tRNA(Ala) + 33 L-Arginyl-tRNA(Arg) + 31 L-Asparaginyl-tRNA(Asn) + 11 L-Cysteinyl-tRNA(Cys) + 15 L-Glutaminyl-tRNA(Gln) + 59 Glycyl-tRNA(Gly) + 23 L-Histidyl-tRNA(His) + 33 L-Isoleucyl-tRNA(Ile) + 49 L-Leucyl-tRNA(Leu) + 38 L-Lysine-tRNA (Lys) + 17 L-Methionyl-tRNA (Met) + 28 L-Phenylalanyl-tRNA(Phe) + 44 L-Prolyl-tRNA(Pro) + 45 L-Seryl-tRNA(Ser) + 37 L-Threonyl-tRNA(Thr) + 9 L-Tryptophanyl-tRNA(Trp) + 36 L-Valyl-tRNA(Val) + 43 L-Aspartyl-tRNA(Asp) + 40 L-Glutamyl-tRNA(Glu) → 2658 H+ + 2658 Phosphate + 1329 ADP + 1329 GDP + 30 tRNA(Tyr) + 43 tRNA(Ala) + 33 tRNA(Arg) + 31 tRNA(Asn) + 11 tRNA(Cys) + 15 tRNA(Gln) + 59 tRNA(Gly) + 23 tRNA(His) + 33 tRNA(Ile) + 49 tRNA(Leu) + 38 tRNA(Lys) + 17 tRNA(Met) + 28 tRNA(Phe) + 44 tRNA(Pro) + 45 tRNA(Ser) + 37 tRNA(Thr) + 9 tRNA(Trp) + 36 tRNA(Val) + 43 tRNA(Asp) + 40 tRNA (Glu) + PAS_chr4_0821_peptide  (cytoplasm)

16161. r_PAS_chr4_0826_peptide_translation
   1346 H2O + 673 ATP + 673 GTP + 8 L-Tyrosyl-tRNA(Tyr) + 19 L-Alanyl-tRNA(Ala) + 21 L-Arginyl-tRNA(Arg) + 24 L-Asparaginyl-tRNA(Asn) + 7 L-Cysteinyl-tRNA(Cys) + 10 L-Glutaminyl-tRNA(Gln) + 14 Glycyl-tRNA(Gly) + 7 L-Histidyl-tRNA(His) + 26 L-Isoleucyl-tRNA(Ile) + 22 L-Leucyl-tRNA(Leu) + 21 L-Lysine-tRNA (Lys) + 5 L-Methionyl-tRNA (Met) + 15 L-Phenylalanyl-tRNA(Phe) + 19 L-Prolyl-tRNA(Pro) + 24 L-Seryl-tRNA(Ser) + 16 L-Threonyl-tRNA(Thr) + 2 L-Tryptophanyl-tRNA(Trp) + 30 L-Valyl-tRNA(Val) + 24 L-Aspartyl-tRNA(Asp) + 22 L-Glutamyl-tRNA(Glu) → 1346 H+ + 1346 Phosphate + 673 ADP + 673 GDP + 8 tRNA(Tyr) + 19 tRNA(Ala) + 21 tRNA(Arg) + 24 tRNA(Asn) + 7 tRNA(Cys) + 10 tRNA(Gln) + 14 tRNA(Gly) + 7 tRNA(His) + 26 tRNA(Ile) + 22 tRNA(Leu) + 21 tRNA(Lys) + 5 tRNA(Met) + 15 tRNA(Phe) + 19 tRNA(Pro) + 24 tRNA(Ser) + 16 tRNA(Thr) + 2 tRNA(Trp) + 30 tRNA(Val) + 24 tRNA(Asp) + 22 tRNA (Glu) + PAS_chr4_0826_peptide  (cytoplasm)

16162. r_PAS_chr4_0830_peptide_translation
   1858 H2O + 929 ATP + 929 GTP + 16 L-Tyrosyl-tRNA(Tyr) + 32 L-Alanyl-tRNA(Ala) + 22 L-Arginyl-tRNA(Arg) + 24 L-Asparaginyl-tRNA(Asn) + 4 L-Cysteinyl-tRNA(Cys) + 11 L-Glutaminyl-tRNA(Gln) + 32 Glycyl-tRNA(Gly) + 18 L-Histidyl-tRNA(His) + 29 L-Isoleucyl-tRNA(Ile) + 52 L-Leucyl-tRNA(Leu) + 28 L-Lysine-tRNA (Lys) + 14 L-Methionyl-tRNA (Met) + 24 L-Phenylalanyl-tRNA(Phe) + 17 L-Prolyl-tRNA(Pro) + 32 L-Seryl-tRNA(Ser) + 19 L-Threonyl-tRNA(Thr) + 3 L-Tryptophanyl-tRNA(Trp) + 28 L-Valyl-tRNA(Val) + 32 L-Aspartyl-tRNA(Asp) + 27 L-Glutamyl-tRNA(Glu) → 1858 H+ + 1858 Phosphate + 929 ADP + 929 GDP + 16 tRNA(Tyr) + 32 tRNA(Ala) + 22 tRNA(Arg) + 24 tRNA(Asn) + 4 tRNA(Cys) + 11 tRNA(Gln) + 32 tRNA(Gly) + 18 tRNA(His) + 29 tRNA(Ile) + 52 tRNA(Leu) + 28 tRNA(Lys) + 14 tRNA(Met) + 24 tRNA(Phe) + 17 tRNA(Pro) + 32 tRNA(Ser) + 19 tRNA(Thr) + 3 tRNA(Trp) + 28 tRNA(Val) + 32 tRNA(Asp) + 27 tRNA (Glu) + PAS_chr4_0830_peptide  (cytoplasm)

16163. r_PAS_chr4_0836_peptide_translation
   2586 H2O + 1293 ATP + 1293 GTP + 17 L-Tyrosyl-tRNA(Tyr) + 45 L-Alanyl-tRNA(Ala) + 24 L-Arginyl-tRNA(Arg) + 17 L-Asparaginyl-tRNA(Asn) + 5 L-Cysteinyl-tRNA(Cys) + 13 L-Glutaminyl-tRNA(Gln) + 51 Glycyl-tRNA(Gly) + 6 L-Histidyl-tRNA(His) + 37 L-Isoleucyl-tRNA(Ile) + 79 L-Leucyl-tRNA(Leu) + 25 L-Lysine-tRNA (Lys) + 19 L-Methionyl-tRNA (Met) + 44 L-Phenylalanyl-tRNA(Phe) + 37 L-Prolyl-tRNA(Pro) + 59 L-Seryl-tRNA(Ser) + 40 L-Threonyl-tRNA(Thr) + 12 L-Tryptophanyl-tRNA(Trp) + 47 L-Valyl-tRNA(Val) + 33 L-Aspartyl-tRNA(Asp) + 36 L-Glutamyl-tRNA(Glu) → 2586 H+ + 2586 Phosphate + 1293 ADP + 1293 GDP + 17 tRNA(Tyr) + 45 tRNA(Ala) + 24 tRNA(Arg) + 17 tRNA(Asn) + 5 tRNA(Cys) + 13 tRNA(Gln) + 51 tRNA(Gly) + 6 tRNA(His) + 37 tRNA(Ile) + 79 tRNA(Leu) + 25 tRNA(Lys) + 19 tRNA(Met) + 44 tRNA(Phe) + 37 tRNA(Pro) + 59 tRNA(Ser) + 40 tRNA(Thr) + 12 tRNA(Trp) + 47 tRNA(Val) + 33 tRNA(Asp) + 36 tRNA (Glu) + PAS_chr4_0836_peptide  (cytoplasm)

16164. r_PAS_chr4_0840_peptide_translation
   530 H2O + 265 ATP + 265 GTP + 4 L-Tyrosyl-tRNA(Tyr) + 7 L-Alanyl-tRNA(Ala) + 3 L-Arginyl-tRNA(Arg) + 7 L-Asparaginyl-tRNA(Asn) + 2 L-Cysteinyl-tRNA(Cys) + 6 L-Glutaminyl-tRNA(Gln) + 7 Glycyl-tRNA(Gly) + 2 L-Histidyl-tRNA(His) + 6 L-Isoleucyl-tRNA(Ile) + 20 L-Leucyl-tRNA(Leu) + 11 L-Lysine-tRNA (Lys) + 4 L-Methionyl-tRNA (Met) + 6 L-Phenylalanyl-tRNA(Phe) + 4 L-Prolyl-tRNA(Pro) + 10 L-Seryl-tRNA(Ser) + 9 L-Threonyl-tRNA(Thr) + 12 L-Valyl-tRNA(Val) + 5 L-Aspartyl-tRNA(Asp) + 7 L-Glutamyl-tRNA(Glu) → 530 H+ + 530 Phosphate + 265 ADP + 265 GDP + 4 tRNA(Tyr) + 7 tRNA(Ala) + 3 tRNA(Arg) + 7 tRNA(Asn) + 2 tRNA(Cys) + 6 tRNA(Gln) + 7 tRNA(Gly) + 2 tRNA(His) + 6 tRNA(Ile) + 20 tRNA(Leu) + 11 tRNA(Lys) + 4 tRNA(Met) + 6 tRNA(Phe) + 4 tRNA(Pro) + 10 tRNA(Ser) + 9 tRNA(Thr) + 12 tRNA(Val) + 5 tRNA(Asp) + 7 tRNA (Glu) + PAS_chr4_0840_peptide  (cytoplasm)

16165. r_PAS_chr4_0842_peptide_translation
   1286 H2O + 643 ATP + 643 GTP + 16 L-Tyrosyl-tRNA(Tyr) + 16 L-Alanyl-tRNA(Ala) + 8 L-Arginyl-tRNA(Arg) + 18 L-Asparaginyl-tRNA(Asn) + 4 L-Cysteinyl-tRNA(Cys) + 15 L-Glutaminyl-tRNA(Gln) + 22 Glycyl-tRNA(Gly) + 10 L-Histidyl-tRNA(His) + 15 L-Isoleucyl-tRNA(Ile) + 30 L-Leucyl-tRNA(Leu) + 30 L-Lysine-tRNA (Lys) + 4 L-Methionyl-tRNA (Met) + 17 L-Phenylalanyl-tRNA(Phe) + 14 L-Prolyl-tRNA(Pro) + 20 L-Seryl-tRNA(Ser) + 13 L-Threonyl-tRNA(Thr) + 5 L-Tryptophanyl-tRNA(Trp) + 17 L-Valyl-tRNA(Val) + 21 L-Aspartyl-tRNA(Asp) + 26 L-Glutamyl-tRNA(Glu) → 1286 H+ + 1286 Phosphate + 643 ADP + 643 GDP + 16 tRNA(Tyr) + 16 tRNA(Ala) + 8 tRNA(Arg) + 18 tRNA(Asn) + 4 tRNA(Cys) + 15 tRNA(Gln) + 22 tRNA(Gly) + 10 tRNA(His) + 15 tRNA(Ile) + 30 tRNA(Leu) + 30 tRNA(Lys) + 4 tRNA(Met) + 17 tRNA(Phe) + 14 tRNA(Pro) + 20 tRNA(Ser) + 13 tRNA(Thr) + 5 tRNA(Trp) + 17 tRNA(Val) + 21 tRNA(Asp) + 26 tRNA (Glu) + PAS_chr4_0842_peptide  (cytoplasm)

16166. r_PAS_chr4_0847_peptide_translation
   1642 H2O + 821 ATP + 821 GTP + 17 L-Tyrosyl-tRNA(Tyr) + 18 L-Alanyl-tRNA(Ala) + 14 L-Arginyl-tRNA(Arg) + 22 L-Asparaginyl-tRNA(Asn) + L-Cysteinyl-tRNA(Cys) + 11 L-Glutaminyl-tRNA(Gln) + 17 Glycyl-tRNA(Gly) + 12 L-Histidyl-tRNA(His) + 19 L-Isoleucyl-tRNA(Ile) + 48 L-Leucyl-tRNA(Leu) + 19 L-Lysine-tRNA (Lys) + 5 L-Methionyl-tRNA (Met) + 24 L-Phenylalanyl-tRNA(Phe) + 27 L-Prolyl-tRNA(Pro) + 25 L-Seryl-tRNA(Ser) + 15 L-Threonyl-tRNA(Thr) + 10 L-Tryptophanyl-tRNA(Trp) + 32 L-Valyl-tRNA(Val) + 30 L-Aspartyl-tRNA(Asp) + 44 L-Glutamyl-tRNA(Glu) → 1642 H+ + 1642 Phosphate + 821 ADP + 821 GDP + 17 tRNA(Tyr) + 18 tRNA(Ala) + 14 tRNA(Arg) + 22 tRNA(Asn) + tRNA(Cys) + 11 tRNA(Gln) + 17 tRNA(Gly) + 12 tRNA(His) + 19 tRNA(Ile) + 48 tRNA(Leu) + 19 tRNA(Lys) + 5 tRNA(Met) + 24 tRNA(Phe) + 27 tRNA(Pro) + 25 tRNA(Ser) + 15 tRNA(Thr) + 10 tRNA(Trp) + 32 tRNA(Val) + 30 tRNA(Asp) + 44 tRNA (Glu) + PAS_chr4_0847_peptide  (cytoplasm)

16167. r_PAS_chr4_0865_peptide_translation
   1906 H2O + 953 ATP + 953 GTP + 16 L-Tyrosyl-tRNA(Tyr) + 27 L-Alanyl-tRNA(Ala) + 23 L-Arginyl-tRNA(Arg) + 22 L-Asparaginyl-tRNA(Asn) + 10 L-Cysteinyl-tRNA(Cys) + 20 L-Glutaminyl-tRNA(Gln) + 31 Glycyl-tRNA(Gly) + 14 L-Histidyl-tRNA(His) + 24 L-Isoleucyl-tRNA(Ile) + 42 L-Leucyl-tRNA(Leu) + 21 L-Lysine-tRNA (Lys) + 8 L-Methionyl-tRNA (Met) + 22 L-Phenylalanyl-tRNA(Phe) + 23 L-Prolyl-tRNA(Pro) + 50 L-Seryl-tRNA(Ser) + 21 L-Threonyl-tRNA(Thr) + 8 L-Tryptophanyl-tRNA(Trp) + 35 L-Valyl-tRNA(Val) + 26 L-Aspartyl-tRNA(Asp) + 33 L-Glutamyl-tRNA(Glu) → 1906 H+ + 1906 Phosphate + 953 ADP + 953 GDP + 16 tRNA(Tyr) + 27 tRNA(Ala) + 23 tRNA(Arg) + 22 tRNA(Asn) + 10 tRNA(Cys) + 20 tRNA(Gln) + 31 tRNA(Gly) + 14 tRNA(His) + 24 tRNA(Ile) + 42 tRNA(Leu) + 21 tRNA(Lys) + 8 tRNA(Met) + 22 tRNA(Phe) + 23 tRNA(Pro) + 50 tRNA(Ser) + 21 tRNA(Thr) + 8 tRNA(Trp) + 35 tRNA(Val) + 26 tRNA(Asp) + 33 tRNA (Glu) + PAS_chr4_0865_peptide  (cytoplasm)

16168. r_PAS_chr4_0866_peptide_translation
   1658 H2O + 829 ATP + 829 GTP + 15 L-Tyrosyl-tRNA(Tyr) + 36 L-Alanyl-tRNA(Ala) + 27 L-Arginyl-tRNA(Arg) + 12 L-Asparaginyl-tRNA(Asn) + 7 L-Cysteinyl-tRNA(Cys) + 12 L-Glutaminyl-tRNA(Gln) + 19 Glycyl-tRNA(Gly) + 11 L-Histidyl-tRNA(His) + 28 L-Isoleucyl-tRNA(Ile) + 45 L-Leucyl-tRNA(Leu) + 17 L-Lysine-tRNA (Lys) + 3 L-Methionyl-tRNA (Met) + 20 L-Phenylalanyl-tRNA(Phe) + 20 L-Prolyl-tRNA(Pro) + 38 L-Seryl-tRNA(Ser) + 23 L-Threonyl-tRNA(Thr) + 10 L-Tryptophanyl-tRNA(Trp) + 34 L-Valyl-tRNA(Val) + 20 L-Aspartyl-tRNA(Asp) + 17 L-Glutamyl-tRNA(Glu) → 1658 H+ + 1658 Phosphate + 829 ADP + 829 GDP + 15 tRNA(Tyr) + 36 tRNA(Ala) + 27 tRNA(Arg) + 12 tRNA(Asn) + 7 tRNA(Cys) + 12 tRNA(Gln) + 19 tRNA(Gly) + 11 tRNA(His) + 28 tRNA(Ile) + 45 tRNA(Leu) + 17 tRNA(Lys) + 3 tRNA(Met) + 20 tRNA(Phe) + 20 tRNA(Pro) + 38 tRNA(Ser) + 23 tRNA(Thr) + 10 tRNA(Trp) + 34 tRNA(Val) + 20 tRNA(Asp) + 17 tRNA (Glu) + PAS_chr4_0866_peptide  (cytoplasm)

16169. r_PAS_chr4_0874_peptide_translation
   730 H2O + 365 ATP + 365 GTP + 8 L-Tyrosyl-tRNA(Tyr) + 9 L-Alanyl-tRNA(Ala) + 6 L-Arginyl-tRNA(Arg) + 10 L-Asparaginyl-tRNA(Asn) + L-Cysteinyl-tRNA(Cys) + 9 L-Glutaminyl-tRNA(Gln) + 9 Glycyl-tRNA(Gly) + L-Histidyl-tRNA(His) + 13 L-Isoleucyl-tRNA(Ile) + 16 L-Leucyl-tRNA(Leu) + 12 L-Lysine-tRNA (Lys) + 4 L-Methionyl-tRNA (Met) + 11 L-Phenylalanyl-tRNA(Phe) + 6 L-Prolyl-tRNA(Pro) + 18 L-Seryl-tRNA(Ser) + 12 L-Threonyl-tRNA(Thr) + 4 L-Tryptophanyl-tRNA(Trp) + 18 L-Valyl-tRNA(Val) + 9 L-Aspartyl-tRNA(Asp) + 6 L-Glutamyl-tRNA(Glu) → 730 H+ + 730 Phosphate + 365 ADP + 365 GDP + 8 tRNA(Tyr) + 9 tRNA(Ala) + 6 tRNA(Arg) + 10 tRNA(Asn) + tRNA(Cys) + 9 tRNA(Gln) + 9 tRNA(Gly) + tRNA(His) + 13 tRNA(Ile) + 16 tRNA(Leu) + 12 tRNA(Lys) + 4 tRNA(Met) + 11 tRNA(Phe) + 6 tRNA(Pro) + 18 tRNA(Ser) + 12 tRNA(Thr) + 4 tRNA(Trp) + 18 tRNA(Val) + 9 tRNA(Asp) + 6 tRNA (Glu) + PAS_chr4_0874_peptide  (cytoplasm)

16170. r_PAS_chr4_0877_peptide_translation
   1226 H2O + 613 ATP + 613 GTP + 8 L-Tyrosyl-tRNA(Tyr) + 29 L-Alanyl-tRNA(Ala) + 20 L-Arginyl-tRNA(Arg) + 13 L-Asparaginyl-tRNA(Asn) + 3 L-Cysteinyl-tRNA(Cys) + 11 L-Glutaminyl-tRNA(Gln) + 23 Glycyl-tRNA(Gly) + 5 L-Histidyl-tRNA(His) + 17 L-Isoleucyl-tRNA(Ile) + 35 L-Leucyl-tRNA(Leu) + 13 L-Lysine-tRNA (Lys) + 12 L-Methionyl-tRNA (Met) + 14 L-Phenylalanyl-tRNA(Phe) + 14 L-Prolyl-tRNA(Pro) + 25 L-Seryl-tRNA(Ser) + 24 L-Threonyl-tRNA(Thr) + 4 L-Tryptophanyl-tRNA(Trp) + 16 L-Valyl-tRNA(Val) + 10 L-Aspartyl-tRNA(Asp) + 10 L-Glutamyl-tRNA(Glu) → 1226 H+ + 1226 Phosphate + 613 ADP + 613 GDP + 8 tRNA(Tyr) + 29 tRNA(Ala) + 20 tRNA(Arg) + 13 tRNA(Asn) + 3 tRNA(Cys) + 11 tRNA(Gln) + 23 tRNA(Gly) + 5 tRNA(His) + 17 tRNA(Ile) + 35 tRNA(Leu) + 13 tRNA(Lys) + 12 tRNA(Met) + 14 tRNA(Phe) + 14 tRNA(Pro) + 25 tRNA(Ser) + 24 tRNA(Thr) + 4 tRNA(Trp) + 16 tRNA(Val) + 10 tRNA(Asp) + 10 tRNA (Glu) + PAS_chr4_0877_peptide  (cytoplasm)

16171. r_PAS_chr4_0892_peptide_translation
   382 H2O + 191 ATP + 191 GTP + 3 L-Tyrosyl-tRNA(Tyr) + 9 L-Alanyl-tRNA(Ala) + 4 L-Arginyl-tRNA(Arg) + 10 L-Asparaginyl-tRNA(Asn) + 6 L-Glutaminyl-tRNA(Gln) + 3 Glycyl-tRNA(Gly) + L-Histidyl-tRNA(His) + 4 L-Isoleucyl-tRNA(Ile) + 12 L-Leucyl-tRNA(Leu) + 8 L-Lysine-tRNA (Lys) + 2 L-Methionyl-tRNA (Met) + 4 L-Phenylalanyl-tRNA(Phe) + L-Prolyl-tRNA(Pro) + 7 L-Seryl-tRNA(Ser) + 3 L-Threonyl-tRNA(Thr) + L-Tryptophanyl-tRNA(Trp) + 5 L-Valyl-tRNA(Val) + 8 L-Aspartyl-tRNA(Asp) + 4 L-Glutamyl-tRNA(Glu) → 382 H+ + 382 Phosphate + 191 ADP + 191 GDP + 3 tRNA(Tyr) + 9 tRNA(Ala) + 4 tRNA(Arg) + 10 tRNA(Asn) + 6 tRNA(Gln) + 3 tRNA(Gly) + tRNA(His) + 4 tRNA(Ile) + 12 tRNA(Leu) + 8 tRNA(Lys) + 2 tRNA(Met) + 4 tRNA(Phe) + tRNA(Pro) + 7 tRNA(Ser) + 3 tRNA(Thr) + tRNA(Trp) + 5 tRNA(Val) + 8 tRNA(Asp) + 4 tRNA (Glu) + PAS_chr4_0892_peptide  (cytoplasm)

16172. r_PAS_chr4_0906_peptide_translation
   690 H2O + 345 ATP + 345 GTP + 7 L-Tyrosyl-tRNA(Tyr) + 7 L-Alanyl-tRNA(Ala) + 6 L-Arginyl-tRNA(Arg) + 9 L-Asparaginyl-tRNA(Asn) + L-Cysteinyl-tRNA(Cys) + 3 L-Glutaminyl-tRNA(Gln) + 16 Glycyl-tRNA(Gly) + L-Histidyl-tRNA(His) + 13 L-Isoleucyl-tRNA(Ile) + 15 L-Leucyl-tRNA(Leu) + 10 L-Lysine-tRNA (Lys) + 5 L-Methionyl-tRNA (Met) + 10 L-Phenylalanyl-tRNA(Phe) + 10 L-Prolyl-tRNA(Pro) + 12 L-Seryl-tRNA(Ser) + 9 L-Threonyl-tRNA(Thr) + L-Tryptophanyl-tRNA(Trp) + 19 L-Valyl-tRNA(Val) + 10 L-Aspartyl-tRNA(Asp) + 8 L-Glutamyl-tRNA(Glu) → 690 H+ + 690 Phosphate + 345 ADP + 345 GDP + 7 tRNA(Tyr) + 7 tRNA(Ala) + 6 tRNA(Arg) + 9 tRNA(Asn) + tRNA(Cys) + 3 tRNA(Gln) + 16 tRNA(Gly) + tRNA(His) + 13 tRNA(Ile) + 15 tRNA(Leu) + 10 tRNA(Lys) + 5 tRNA(Met) + 10 tRNA(Phe) + 10 tRNA(Pro) + 12 tRNA(Ser) + 9 tRNA(Thr) + tRNA(Trp) + 19 tRNA(Val) + 10 tRNA(Asp) + 8 tRNA (Glu) + PAS_chr4_0906_peptide  (cytoplasm)

16173. r_PAS_chr4_0907_peptide_translation
   1206 H2O + 603 ATP + 603 GTP + 9 L-Tyrosyl-tRNA(Tyr) + 17 L-Alanyl-tRNA(Ala) + 15 L-Arginyl-tRNA(Arg) + 29 L-Asparaginyl-tRNA(Asn) + 5 L-Cysteinyl-tRNA(Cys) + 11 L-Glutaminyl-tRNA(Gln) + 15 Glycyl-tRNA(Gly) + 8 L-Histidyl-tRNA(His) + 25 L-Isoleucyl-tRNA(Ile) + 21 L-Leucyl-tRNA(Leu) + 22 L-Lysine-tRNA (Lys) + 2 L-Methionyl-tRNA (Met) + 16 L-Phenylalanyl-tRNA(Phe) + 8 L-Prolyl-tRNA(Pro) + 21 L-Seryl-tRNA(Ser) + 9 L-Threonyl-tRNA(Thr) + 9 L-Tryptophanyl-tRNA(Trp) + 18 L-Valyl-tRNA(Val) + 22 L-Aspartyl-tRNA(Asp) + 19 L-Glutamyl-tRNA(Glu) → 1206 H+ + 1206 Phosphate + 603 ADP + 603 GDP + 9 tRNA(Tyr) + 17 tRNA(Ala) + 15 tRNA(Arg) + 29 tRNA(Asn) + 5 tRNA(Cys) + 11 tRNA(Gln) + 15 tRNA(Gly) + 8 tRNA(His) + 25 tRNA(Ile) + 21 tRNA(Leu) + 22 tRNA(Lys) + 2 tRNA(Met) + 16 tRNA(Phe) + 8 tRNA(Pro) + 21 tRNA(Ser) + 9 tRNA(Thr) + 9 tRNA(Trp) + 18 tRNA(Val) + 22 tRNA(Asp) + 19 tRNA (Glu) + PAS_chr4_0907_peptide  (cytoplasm)

16174. r_PAS_chr4_0912_peptide_translation
   2318 H2O + 1159 ATP + 1159 GTP + 15 L-Tyrosyl-tRNA(Tyr) + 30 L-Alanyl-tRNA(Ala) + 37 L-Arginyl-tRNA(Arg) + 35 L-Asparaginyl-tRNA(Asn) + 5 L-Cysteinyl-tRNA(Cys) + 17 L-Glutaminyl-tRNA(Gln) + 29 Glycyl-tRNA(Gly) + 18 L-Histidyl-tRNA(His) + 25 L-Isoleucyl-tRNA(Ile) + 62 L-Leucyl-tRNA(Leu) + 31 L-Lysine-tRNA (Lys) + 12 L-Methionyl-tRNA (Met) + 19 L-Phenylalanyl-tRNA(Phe) + 36 L-Prolyl-tRNA(Pro) + 71 L-Seryl-tRNA(Ser) + 32 L-Threonyl-tRNA(Thr) + 6 L-Tryptophanyl-tRNA(Trp) + 33 L-Valyl-tRNA(Val) + 33 L-Aspartyl-tRNA(Asp) + 33 L-Glutamyl-tRNA(Glu) → 2318 H+ + 2318 Phosphate + 1159 ADP + 1159 GDP + 15 tRNA(Tyr) + 30 tRNA(Ala) + 37 tRNA(Arg) + 35 tRNA(Asn) + 5 tRNA(Cys) + 17 tRNA(Gln) + 29 tRNA(Gly) + 18 tRNA(His) + 25 tRNA(Ile) + 62 tRNA(Leu) + 31 tRNA(Lys) + 12 tRNA(Met) + 19 tRNA(Phe) + 36 tRNA(Pro) + 71 tRNA(Ser) + 32 tRNA(Thr) + 6 tRNA(Trp) + 33 tRNA(Val) + 33 tRNA(Asp) + 33 tRNA (Glu) + PAS_chr4_0912_peptide  (cytoplasm)

16175. r_PAS_chr4_0922_peptide_translation
   1002 H2O + 501 ATP + 501 GTP + 10 L-Tyrosyl-tRNA(Tyr) + 9 L-Alanyl-tRNA(Ala) + 14 L-Arginyl-tRNA(Arg) + 12 L-Asparaginyl-tRNA(Asn) + 10 L-Glutaminyl-tRNA(Gln) + 17 Glycyl-tRNA(Gly) + 8 L-Histidyl-tRNA(His) + 13 L-Isoleucyl-tRNA(Ile) + 37 L-Leucyl-tRNA(Leu) + 15 L-Lysine-tRNA (Lys) + 5 L-Methionyl-tRNA (Met) + 12 L-Phenylalanyl-tRNA(Phe) + 9 L-Prolyl-tRNA(Pro) + 14 L-Seryl-tRNA(Ser) + 13 L-Threonyl-tRNA(Thr) + 3 L-Tryptophanyl-tRNA(Trp) + 14 L-Valyl-tRNA(Val) + 18 L-Aspartyl-tRNA(Asp) + 17 L-Glutamyl-tRNA(Glu) → 1002 H+ + 1002 Phosphate + 501 ADP + 501 GDP + 10 tRNA(Tyr) + 9 tRNA(Ala) + 14 tRNA(Arg) + 12 tRNA(Asn) + 10 tRNA(Gln) + 17 tRNA(Gly) + 8 tRNA(His) + 13 tRNA(Ile) + 37 tRNA(Leu) + 15 tRNA(Lys) + 5 tRNA(Met) + 12 tRNA(Phe) + 9 tRNA(Pro) + 14 tRNA(Ser) + 13 tRNA(Thr) + 3 tRNA(Trp) + 14 tRNA(Val) + 18 tRNA(Asp) + 17 tRNA (Glu) + PAS_chr4_0922_peptide  (cytoplasm)

16176. r_PAS_chr4_0925_peptide_translation
   550 H2O + 275 ATP + 275 GTP + 5 L-Tyrosyl-tRNA(Tyr) + 9 L-Alanyl-tRNA(Ala) + 3 L-Arginyl-tRNA(Arg) + 7 L-Asparaginyl-tRNA(Asn) + 2 L-Cysteinyl-tRNA(Cys) + 4 L-Glutaminyl-tRNA(Gln) + 8 Glycyl-tRNA(Gly) + 3 L-Histidyl-tRNA(His) + 12 L-Isoleucyl-tRNA(Ile) + 9 L-Leucyl-tRNA(Leu) + 8 L-Lysine-tRNA (Lys) + 4 L-Methionyl-tRNA (Met) + 2 L-Phenylalanyl-tRNA(Phe) + 6 L-Prolyl-tRNA(Pro) + 10 L-Seryl-tRNA(Ser) + 6 L-Threonyl-tRNA(Thr) + 9 L-Valyl-tRNA(Val) + 12 L-Aspartyl-tRNA(Asp) + 18 L-Glutamyl-tRNA(Glu) → 550 H+ + 550 Phosphate + 275 ADP + 275 GDP + 5 tRNA(Tyr) + 9 tRNA(Ala) + 3 tRNA(Arg) + 7 tRNA(Asn) + 2 tRNA(Cys) + 4 tRNA(Gln) + 8 tRNA(Gly) + 3 tRNA(His) + 12 tRNA(Ile) + 9 tRNA(Leu) + 8 tRNA(Lys) + 4 tRNA(Met) + 2 tRNA(Phe) + 6 tRNA(Pro) + 10 tRNA(Ser) + 6 tRNA(Thr) + 9 tRNA(Val) + 12 tRNA(Asp) + 18 tRNA (Glu) + PAS_chr4_0925_peptide  (cytoplasm)

16177. r_PAS_chr4_0940_peptide_translation
   1158 H2O + 579 ATP + 579 GTP + 8 L-Tyrosyl-tRNA(Tyr) + 14 L-Alanyl-tRNA(Ala) + 14 L-Arginyl-tRNA(Arg) + 10 L-Asparaginyl-tRNA(Asn) + 4 L-Cysteinyl-tRNA(Cys) + 10 L-Glutaminyl-tRNA(Gln) + 21 Glycyl-tRNA(Gly) + 2 L-Histidyl-tRNA(His) + 20 L-Isoleucyl-tRNA(Ile) + 28 L-Leucyl-tRNA(Leu) + 21 L-Lysine-tRNA (Lys) + 7 L-Methionyl-tRNA (Met) + 12 L-Phenylalanyl-tRNA(Phe) + 17 L-Prolyl-tRNA(Pro) + 20 L-Seryl-tRNA(Ser) + 16 L-Threonyl-tRNA(Thr) + 3 L-Tryptophanyl-tRNA(Trp) + 23 L-Valyl-tRNA(Val) + 12 L-Aspartyl-tRNA(Asp) + 27 L-Glutamyl-tRNA(Glu) → 1158 H+ + 1158 Phosphate + 579 ADP + 579 GDP + 8 tRNA(Tyr) + 14 tRNA(Ala) + 14 tRNA(Arg) + 10 tRNA(Asn) + 4 tRNA(Cys) + 10 tRNA(Gln) + 21 tRNA(Gly) + 2 tRNA(His) + 20 tRNA(Ile) + 28 tRNA(Leu) + 21 tRNA(Lys) + 7 tRNA(Met) + 12 tRNA(Phe) + 17 tRNA(Pro) + 20 tRNA(Ser) + 16 tRNA(Thr) + 3 tRNA(Trp) + 23 tRNA(Val) + 12 tRNA(Asp) + 27 tRNA (Glu) + PAS_chr4_0940_peptide  (cytoplasm)

16178. r_PAS_chr4_0953_peptide_translation
   506 H2O + 253 ATP + 253 GTP + 5 L-Tyrosyl-tRNA(Tyr) + 13 L-Alanyl-tRNA(Ala) + L-Arginyl-tRNA(Arg) + 5 L-Asparaginyl-tRNA(Asn) + 2 L-Cysteinyl-tRNA(Cys) + 2 L-Glutaminyl-tRNA(Gln) + 10 Glycyl-tRNA(Gly) + 4 L-Histidyl-tRNA(His) + 6 L-Isoleucyl-tRNA(Ile) + 11 L-Leucyl-tRNA(Leu) + 5 L-Lysine-tRNA (Lys) + 2 L-Methionyl-tRNA (Met) + 5 L-Phenylalanyl-tRNA(Phe) + 3 L-Prolyl-tRNA(Pro) + 10 L-Seryl-tRNA(Ser) + 4 L-Threonyl-tRNA(Thr) + L-Tryptophanyl-tRNA(Trp) + 12 L-Valyl-tRNA(Val) + 8 L-Aspartyl-tRNA(Asp) + 17 L-Glutamyl-tRNA(Glu) → 506 H+ + 506 Phosphate + 253 ADP + 253 GDP + 5 tRNA(Tyr) + 13 tRNA(Ala) + tRNA(Arg) + 5 tRNA(Asn) + 2 tRNA(Cys) + 2 tRNA(Gln) + 10 tRNA(Gly) + 4 tRNA(His) + 6 tRNA(Ile) + 11 tRNA(Leu) + 5 tRNA(Lys) + 2 tRNA(Met) + 5 tRNA(Phe) + 3 tRNA(Pro) + 10 tRNA(Ser) + 4 tRNA(Thr) + tRNA(Trp) + 12 tRNA(Val) + 8 tRNA(Asp) + 17 tRNA (Glu) + PAS_chr4_0953_peptide  (cytoplasm)